Glutamate metabolism in Streptococcus pneumoniae GA44128
Subsystem of AGORA2 Streptococcus pneumoniae GA44128, a genome-scale metabolic model of Streptococcus pneumoniae GA44128, version 2.01. It holds 6 reactions and 5 genes.

1. glutamate racemase, EC 5.1.1.3
   D-Glutamate <=> L-glutamate  (cytosol)
   Genes: 760820.3.1818.peg

2. L-Alanine Transaminase, EC 2.6.1.2
   2-Oxoglutarate + L-alanine <=> L-glutamate + Pyruvate  (cytosol)
   Genes: 760820.3.1927.peg

3. Glutamine Synthetase, EC 6.3.1.2
   ATP + L-glutamate + Ammonium => ADP + L-glutamine + proton + hydrogenphosphate  (cytosol)
   Genes: 760820.3.489_18.peg

4. L-Glutamate:NADP+ oxidoreductase (transaminating), EC 1.4.1.13
   2 L-glutamate + Nicotinamide adenine dinucleotide phosphate <=> 2-Oxoglutarate + L-glutamine + proton + Nicotinamide adenine dinucleotide phosphate - reduced  (cytosol)
   Genes: unknown gene and CN71_RS10460

5. glutamate dehydrogenase (NADP), EC 1.4.1.4
   L-glutamate + Water + Nicotinamide adenine dinucleotide phosphate <=> 2-Oxoglutarate + proton + Nicotinamide adenine dinucleotide phosphate - reduced + Ammonium  (cytosol)
   Genes: 760820.3.1315_8.peg

6. 1-pyrroline-5-carboxylate dehydrogenase, EC 1.5.1.12
   1-Pyrroline-5-carboxylate + 2 Water + Nicotinamide adenine dinucleotide => L-glutamate + proton + Nicotinamide adenine dinucleotide - reduced  (cytosol)